One subsystem of Generated by homology with MetaCyc database (JunGeng/Microbiota-D3), a genome-scale metabolic model of Streptococcus mutans UA159: 10 reactions and 11 genes.

1. 2,3-bisphosphoglycerate-dependent phosphoglycerate mutase, EC 5.4.2.11
   2-phospho-D-glycerate <=> 3-phospho-D-glycerate  (system)
   Genes: NP_721029.1

2. phosphoglycerate kinase;3-phosphoglycerate kinase, EC 2.7.2.3
   ATP + 3-phospho-D-glycerate <=> ADP + 3-phospho-D-glyceroyl-phosphate  (system)
   Genes: NP_720813.1

3. glyceraldehyde-3-phosphate dehydrogenase;NAD-dependent glyceraldehyde-3-phosphate dehydrogenase;NAD+-dependent glyceraldehyde-3-phosphate dehydrogenase;glyceraldehyde 3-phosphate dehydrogenase, EC 1.2.1.12
   D-glyceraldehyde 3-phosphate + NAD+ + phosphate <=> 3-phospho-D-glyceroyl-phosphate + NADH + H+  (system)
   Genes: NP_720812.1

4. glucokinase;alpha-D-glucopyranose 6-kinase;ATP:D-glucose 6-phosphotransferase;hexokinase, EC 2.7.1.1, 2.7.1.2
   ATP + D-Glucose => ADP + D-glucose-6-phosphate + H+  (system)
   Genes: NP_720979.1

5. phosphohexose isomerase;phosphoglucose isomerase;glucose-6-phosphate isomerase;Glucose-6-phosphate isomerase;glucose 6-phosphate isomerase, EC 5.3.1.9
   D-glucose-6-phosphate <=> beta-D-fructofuranose 6-phosphate  (system)
   Genes: NP_720764.1

6. 6-phosphofructokinase;6-phosphofructose kinase, EC 2.7.1.11
   ATP + beta-D-fructofuranose 6-phosphate => ADP + beta-D-fructose 1,6-bisphosphate + H+  (system)
   Genes: NP_720588.1 or NP_721574.1

7. fructose-bisphosphate aldolase;fructose-1,6-bisphosphate aldolase;D-fructose-1,6-bisphosphate D-glyceraldehyde-3-phosphate-lyase (glycerone-phosphate-forming);fructose bisphosphate aldolase;D-fructose 1,6-bisphosphate aldolase, EC 4.1.2.13
   beta-D-fructose 1,6-bisphosphate <=> glycerone phosphate + D-glyceraldehyde 3-phosphate  (system)
   Genes: NP_720575.1

8. triose phosphate isomerase;D-glyceraldehyde-3-phosphate aldose-ketose-isomerase;triosephosphate isomerase;triose-phosphate isomerase, EC 5.3.1.1
   D-glyceraldehyde 3-phosphate <=> glycerone phosphate  (system)
   Genes: NP_721138.1

9. enolase;phosphoglycerate enolase;phosphopyruvate hydratase, EC 4.2.1.11
   2-phospho-D-glycerate <=> phosphoenolpyruvate + H2O  (system)
   Genes: NP_721624.1

10. pyruvate kinase, EC 2.7.1.40
   ADP + phosphoenolpyruvate + H+ => ATP + pyruvate  (system)
   Genes: NP_721573.1

Genes: NP_721029.1, NP_720979.1, NP_720812.1, NP_720575.1, NP_720588.1, NP_721574.1, NP_721624.1, NP_721138.1, NP_720813.1, NP_720764.1, NP_721573.1

Subsystem: glycolysis III (from glucose)